bin26.fa_assembly.RAST.mdl (vicru93/Community-scale-metabolic-modelling-in-AD): Carotenoid biosynthesis
Organism: an organism or community that the file does not name
4 reactions and 4 genes.
The model file names no subsystems; reactions are grouped by the subsystem or pathway that their identifiers have in BiGG, VMH, KEGG or MetaCyc, so a group may be only a fragment of its pathway.

1. Geranylgeranyl-diphosphate:geranylgeranyl-diphosphate geranylgeranyltransferase, EC 2.5.1.99, 2.5.1.32
   2 Geranylgeranyl diphosphate -> PPi + H+ + Prephytoene diphosphate  (cytosol)
   Genes: bin26.fa_assembly.RAST.CDS.794 and bin26.fa_assembly.RAST.CDS.794_mRNA
   Rhea 22299, 22297; KEGG R02065; MetaNetX MNXR138705

2. prephytoene diphosphate:geranylgeranyl-diphosphate geranylgeranyltransferase, EC 2.5.1.32
   Prephytoene diphosphate -> PPi + H+ + 15-cis-Phytoene  (cytosol)
   Genes: bin26.fa_assembly.RAST.CDS.794 and bin26.fa_assembly.RAST.CDS.794_mRNA
   Rhea 34482, 34480; KEGG R04218; MetaNetX MNXR139263

3. prephytoene diphosphate:geranylgeranyl-diphosphate geranylgeranyltransferase, EC 2.5.1.32
   Prephytoene diphosphate -> PPi + H+ + Phytoene  (cytosol)
   Genes: bin26.fa_assembly.RAST.CDS.794 and bin26.fa_assembly.RAST.CDS.794_mRNA
   Rhea 10919; KEGG R07270; MetaNetX MNXR139516

4. 4,4'-diapophytoene:FAD oxidoreductase, EC 1.3.8.2
   FADH2 + (4E,6E,8E,10E,12E,14E,16E,18E,20E)-2,6,10,15,19,23-hexamethyltetracosa-2,4,6,8,10,12,14,16,18,20,22-undecaene -> FAD + 4,4'-Diaponeurosporene  (cytosol)
   Genes: bin26.fa_assembly.RAST.CDS.795 and bin26.fa_assembly.RAST.CDS.796
   Rhea 31408, 31410; KEGG R09746; MetaNetX MNXR113156